One subsystem of Lactobacillus jensenii IM11 (Tjmoutinho/Lactobacillus), a genome-scale metabolic model of Lactobacillus jensenii IM11: 4 reactions and 3 genes.
The model file names no subsystems; reactions are grouped by the subsystem or pathway that their identifiers have in BiGG, VMH, KEGG or MetaCyc, so a group may be only a fragment of its pathway.

1. rxn04779, EC 3.5.4.-
   H2O + H+ + Cyromazine <-> NH3 + N-Cyclopropylammeline  (cytosol)
   Genes: 1434652_._3_._peg_._1553

2. rxn04780, EC 3.5.4.-
   H2O + H+ + N-Cyclopropylammeline <-> NH3 + N-Cyclopropylammelide  (cytosol)
   Genes: 1434652_._3_._peg_._1553

3. rxn04781, EC 3.5.4.-
   H2O + H+ + N-Cyclopropylammelide <-> Cyanuric acid + Cyclopropylamine  (cytosol)
   Genes: 1434652_._3_._peg_._1553

4. biuret amidohydrolase, EC 3.5.1.84
   H2O + Biuret <-> NH3 + Allophanate  (cytosol)
   Genes: 1434652_._3_._peg_._1208 or 1434652_._3_._peg_._234

Genes: 1434652_._3_._peg_._1553, 1434652_._3_._peg_._1208, 1434652_._3_._peg_._234

Subsystem: Atrazine degradation